# Nucleotide excision repair - Hymenobacter sp. DG25B
KEGG pathway hyd03420
Organism: Hymenobacter sp. DG25B (Prokaryotes > Bacteria > Bacteroidota > Hymenobacter)
Projected from a reference pathway through KEGG orthologs, so not all of it need apply to this organism.
Class: Genetic Information Processing > Replication and repair

Nucleotide excision repair (NER) is a mechanism to recognize and repair bulky DNA damage caused by compounds, environmental carcinogens, and exposure to UV-light. In humans hereditary defects in the NER pathway are linked to at least three diseases: xeroderma pigmentosum (XP), Cockayne syndrome (CS), and trichothiodystrophy (TTD). The repair of damaged DNA involves at least 30 polypeptides within two different sub-pathways of NER known as transcription-coupled repair (TCR-NER) and global genome repair (GGR-NER). TCR refers to the expedited repair of lesions located in the actively transcribed strand of genes by RNA polymerase II (RNAP II). In GGR-NER the first step of damage recognition involves XPC-hHR23B complex together with XPE complex (in prokaryotes, uvrAB complex). The following steps of GGR-NER and TCR-NER are similar.

Genes
- PK28_16385: transcription-repair coupling factor [K03723; EC 5.6.2.4]
- PK28_02750: excinuclease ABC subunit A [K03701]
- PK28_03975: excinuclease ABC subunit A [K03701]
- PK28_11840: excinuclease ABC subunit A [K03701]
- PK28_15890: excinuclease ABC subunit B [K03702]
- PK28_03365: excinuclease ABC subunit C [K03703]
- PK28_08805: ATP-dependent DNA helicase [K03657; EC 5.6.2.4]
- PK28_17610: helicase [K03657; EC 5.6.2.4]
- PK28_03125: DNA polymerase I [K02335; EC 2.7.7.7]
- PK28_09550: DNA ligase [K01972; EC 6.5.1.2]
